One subsystem of AGORA2 Salmonella enterica subsp enterica serovar Enteritidis str 2010K 2599, a genome-scale metabolic model of Salmonella enterica subsp enterica serovar Enteritidis str 2010K 2599, version 2.01: 20 reactions and 23 genes.

- 5 Methyltetrahydropteroyltri L glutamate + S-Adenosyl-L-homocysteine + proton <-> S-Adenosyl-L-methionine + Tetrahydropteroyltri L glutamate in the cytosol. Methyltransferase (EC 2.1.1.-), encoded by YS1_RS0121595.
- S-Adenosyl-L-homocysteine + Water <-> Adenine + S-Ribosyl-L-homocysteine in the cytosol. S-adenosylhomocysteine nucleosidase reversible (EC 3.2.2.9), encoded by YS1_RS0115915 and YS1_RS0115915.
- S-Ribosyl-L-homocysteine -> 4,5-dihydroxy-2,3-pentanedione + L-homocysteine in the cytosol. S-ribosylhomocysteine cleavage enzyme (EC 4.4.1.21), encoded by YS1_RS0119175.
- L-homocysteine + L-serine -> L-cystathionine + Water in the cytosol. Cystathionine Beta-Synthase (EC 4.2.1.22), encoded by 1182758.3.1476_7.peg or 1182758.3.2587_5.peg or 1182758.3.2598_7.peg.
- L-cystathionine + Water -> L-homocysteine + Ammonium + Pyruvate in the cytosol. cystathionine b-lyase (EC 4.4.1.8), encoded by 1182758.3.2039_18.peg.
- 5-Methyltetrahydrofolate + L-homocysteine -> proton + L-methionine + 5,6,7,8-Tetrahydrofolate in the cytosol. Methionine Synthase (EC 2.1.1.13), encoded by 1182758.3.2392.peg.
- ATP + Water + L-methionine -> S-Adenosyl-L-methionine + hydrogenphosphate + Diphosphate in the cytosol. Methionine Adenosyltransferase (EC 2.5.1.6), encoded by YS1_RS0109730.
- L-Methionine Sulfoxide + Reduced thioredoxin <-> Water + L-methionine + Oxidized thioredoxin in the cytosol. L-methionine-S-oxide reductase, reversible (EC 1.8.4.13, 1.8.4.14), encoded by YS1_RS0110820.
- O-Acetyl-L-serine + Reduced thioredoxin + thiosulfate(2-) <-> Acetate + L-cysteine + proton + Sulfite + Oxidized thioredoxin in the cytosol. cysteine synthase (Thiosulfate) (EC 2.5.1.47), encoded by YS1_RS0112875.
- L-cysteine + Water -> Hydrogen sulfide + Ammonium + Pyruvate in the cytosol. Cysteine Desulfhydrase (EC 4.4.1.1), encoded by YS1_RS0110095.
- O-Acetyl-L-serine + Hydrogen sulfide -> Acetate + L-cysteine + proton in the cytosol. cysteine synthase (EC 2.5.1.47), encoded by 1182758.3.1476_7.peg or 1182758.3.2587_5.peg or 1182758.3.2598_7.peg.
- O-Acetyl-L-homoserine + L-cysteine -> Acetate + L-cystathionine + proton in the cytosol. O-Acetyl-L-homoserine succinate-lyase (adding cysteine) (EC 2.5.1.48), encoded by 1182758.3.3758.peg.
- L-cysteine + O-Succinyl-L-homoserine <-> L-cystathionine + proton + Succinate in the cytosol. O-succinylhomoserine lyase reversible (EC 4.2.99.9), encoded by YS1_RS0118590.
- Water + O-Succinyl-L-homoserine <-> 2-Oxobutanoate + proton + Ammonium + Succinate in the cytosol. O-succinylhomoserine lyase (elimination), reversible (EC 4.2.99.9), encoded by YS1_RS0118590.
- 5 Methyltetrahydropteroyltri L glutamate + L-homocysteine -> L-methionine + Tetrahydropteroyltri L glutamate in the cytosol. 5 methyltetrahydropteroyltriglutamate homocysteine S methyltransferase (EC 2.1.1.14), encoded by 1182758.3.4379_18.peg.
- L-homoserine + Succinyl-CoA -> Coenzyme A + O-Succinyl-L-homoserine in the cytosol. homoserine O-succinyltransferase (EC 2.3.1.46), encoded by 1182758.3.2399.peg.
- Phosphoadenosine phosphosulfate + Reduced thioredoxin -> 2 proton + adenosine 3,5-bismonophosphate(4-) + Sulfite + Oxidized thioredoxin in the cytosol. RE3009C, encoded by unknown gene and YS1_RS0108960.
- Acetyl-CoA + L-serine -> O-Acetyl-L-serine + Coenzyme A in the cytosol. Serine acetyltransferase (EC 2.3.1.30), encoded by 1182758.3.4023_1.peg.
- 2-keto-4-methylthiobutyrate + L-glutamate -> 2-Oxoglutarate + L-methionine in the cytosol. 2-keto-4-methylthiobutyrate transamination (EC 2.6.1.5, 2.6.1.57), encoded by YS1_RS0106670.
- L-serine -> Ammonium + Pyruvate in the cytosol. L-Serine Ammonia-Lyase Ec:4.3.1.17, encoded by (YS1_RS0117635 or YS1_RS0100355 or YS1_RS0109110 or YS1_RS0114370) and (YS1_RS0114370 or YS1_RS0100355 or YS1_RS0109110 or YS1_RS0117635).

Genes: YS1_RS0121595, YS1_RS0115915, YS1_RS0110095, 1182758.3.1476_7.peg, 1182758.3.2587_5.peg, 1182758.3.2598_7.peg, YS1_RS0112875, 1182758.3.2039_18.peg, 1182758.3.2399.peg, YS1_RS0109730, 1182758.3.3758.peg, 1182758.3.2392.peg, YS1_RS0110820, 1182758.3.4379_18.peg, YS1_RS0108960, YS1_RS0119175, 1182758.3.4023_1.peg, YS1_RS0118590, YS1_RS0106670, YS1_RS0117635, YS1_RS0100355, YS1_RS0109110, YS1_RS0114370

Subsystem: Methionine and cysteine metabolism